Organism: Saccharomyces cerevisiae
Category: Metabolic

Summary
The biosynthesis of cardiolipin (CL) begins in the endoplasmic reticulum. Glycerone phosphate interacts with an NADPH resulting in the release of NADP and glycerol 3-phosphate. Glycerol 3-phosphate reacts with glycerol-3-phosphate O-acyltransferase resulting in the release of 1-acyl-sn-glycerol 3-phosphate (lysophosphatidic acid or LysoPA). The resulting compound reacts with an acyl-CoA via lysophosphatidate acyltransferase, resulting in the release of a phosphatidic acid (PA or 1,2-diacyl-sn-glycerol 3-phosphate). Phosphatidic acid is transported to the mitochondrial outer membrane. Once in, it gets transported into the mitochondrial inner membrane. The phosphatidic acid reacts with cytidine triphosphate through a phosphatidate cytidyltransferase resulting in the release of a CDP-diacylglycerol (CDP-DG). The resulting compound reacts with a glycerol 3-phosphate through a CDP-diacylglycerol-glycerol-3-phosphate 3-phosphatidyltransferase resulting in the release of cytidine monophosphate and phosphatidylglycerophosphate (PGP). PGP reacts with phosphatidylglycerophosphatase GEP4 resulting in the release of phosphatidylglycerol (PG). PG reacts with a CDP-DG through a cardiolipin synthase resulting in the release of CL and cytidine monophosphate. Cardiolipin remodelling begins with the removal of an acyl chain to form 1-monolysocardiolipin (1-MLCL) via the lipase Cld1p. This is followed by the enzyme Taz1p transferring an acyl chain from a phospholipid (e.g. phosphatidylcholine) to reform cardiolipin.

Proteins
Glycerol-3-phosphate O-acyltransferase 2 (GPT2, P36148); Glycerol-3-phosphate O-acyltransferase 1 (SCT1, P32784); acyl-CoA:lyso-phospholipid acyltransferase (ALE1, Q08548); Probable 1-acyl-sn-glycerol-3-phosphate acyltransferase (SLC1, P33333); Lipase 4 (TGL4, P36165); Lysophosphatidic acid:oleoyl-CoA acyltransferase 1 (LOA1, Q06508); Lipase 5 (TGL5, Q12043); CDP-diacylglycerol--glycerol-3-phosphate 3-phosphatidyltransferase (PGS1, P25578); Phosphatidate cytidylyltransferase, mitochondrial (TAM41, P53230); Phosphatidylglycerophosphatase GEP4, mitochondrial (GEP4, P38812); Protein UPS1, mitochondrial (UPS1, Q05776); Mitochondrial distribution and morphology protein 34 (MDM34, P53083); Phosphatidate cytidylyltransferase (CDS1, P38221); Mitochondrial distribution and morphology protein 35 (MDM35, O60200); Maintenance of mitochondrial morphology protein 1 (MMM1, P41800); Mitochondrial distribution and morphology protein 10 (MDM10, P18409); Mitochondrial distribution and morphology protein 12 (MDM12, Q92328); Cardiolipin synthase (CMP-forming) (CRD1, Q07560); lipase Cldp1 (CENPK1137D_3078, N1P9W4); transacylase Taz1p (CENPK1137D_1833, N1NWI7)

Metabolites
(2E)-Hexadecenoyl-CoA; 1-MLCL(0:0/16:0/16:0/16:0); 1-palmitoylglycerol 3-phosphate; 2-MLCL(16:0/16:0/16:0/0:0); CDP-DG(14:0/16:1(11Z)); CDP-DG(16:1(11Z)/24:0); CL(14:0/16:1(11Z)/16:1(11Z)/24:0); Coenzyme A; Cytidine monophosphate; Cytidine triphosphate; Glycerol 3-phosphate; Glycerone phosphate; Hydrogen Ion; NADP; NADPH; PA(14:0/16:1(11Z)); PG(14:0/16:1(11Z)); PGP(14:0/16:1(11Z)); Palmityl-CoA; Phosphate; Pyrophosphate; Water

Reactions and transport
1. Hydrogen Ion + Glycerone phosphate + NADPH => NADP + Glycerol 3-phosphate
2. (2E)-Hexadecenoyl-CoA + Glycerol 3-phosphate => Coenzyme A + 1-palmitoylglycerol 3-phosphate; enzyme: Glycerol-3-phosphate O-acyltransferase (GPT2, SCT1)
3. Palmityl-CoA + 1-palmitoylglycerol 3-phosphate => Coenzyme A + PA(14:0/16:1(11Z)); enzyme: oleoyl-CoA: lysophosphatidate acyltransferase (LOA1, ALE1, TGL4, SLC1, TGL5)
4. Transport: PA(14:0/16:1(11Z)) [Mitochondrial Outer Membrane] => PA(14:0/16:1(11Z)) [Inner Membrane]; transporter: Ups1/Mdm35p heterodimer (UPS1, MDM35)
5. Transport: PA(14:0/16:1(11Z)) [Endoplasmic Reticulum] => PA(14:0/16:1(11Z)) [Mitochondrial Outer Membrane]; transporter: ERMES COMPLEX (MMM1, MDM12, MDM10, MDM34)
6. PA(14:0/16:1(11Z)) + Cytidine triphosphate + Hydrogen Ion => CDP-DG(14:0/16:1(11Z)) + Pyrophosphate; enzyme: Phosphatidate cytidylyltransferase (CDS1, TAM41); EC 2.7.7.41
7. CDP-DG(14:0/16:1(11Z)) + Glycerol 3-phosphate => Cytidine monophosphate + Hydrogen Ion + PGP(14:0/16:1(11Z)); enzyme: CDP-diacylglycerol--glycerol-3-phosphate 3-phosphatidyltransferase (PGS1); EC 2.7.8.5
8. Water + PGP(14:0/16:1(11Z)) => PG(14:0/16:1(11Z)) + Phosphate; enzyme: Phosphatidylglycerophosphatase GEP4, mitochondrial (GEP4); EC 3.1.3.27
9. CDP-DG(16:1(11Z)/24:0) + PG(14:0/16:1(11Z)) => Cytidine monophosphate + Hydrogen Ion + CL(14:0/16:1(11Z)/16:1(11Z)/24:0); enzyme: Cardiolipin synthase (CMP-forming) (CRD1); EC 2.7.8.41
10. CL(14:0/16:1(11Z)/16:1(11Z)/24:0) => CL(14:0/16:1(11Z)/16:1(11Z)/24:0) (the change is not specified)
11. CL(14:0/16:1(11Z)/16:1(11Z)/24:0) => 1-MLCL(0:0/16:0/16:0/16:0); enzyme: lipase Cldp1 (CENPK1137D_3078)
12. 1-MLCL(0:0/16:0/16:0/16:0) => 2-MLCL(16:0/16:0/16:0/0:0)
13. 2-MLCL(16:0/16:0/16:0/0:0) => 2-MLCL(16:0/16:0/16:0/0:0) (the change is not specified)
14. 2-MLCL(16:0/16:0/16:0/0:0) => CL(14:0/16:1(11Z)/16:1(11Z)/24:0); enzyme: transacylase Taz1p (CENPK1137D_1833)

Pathway: Cardiolipin Biosynthesis CL(14:0/16:1(11Z)/16:1(11Z)/24:0) (SMP0008213, PW009071)